One subsystem of Path2Models BMID000000141877, a genome-scale metabolic model of Streptomyces avermitilis (strain ATCC 31267 / DSM 46492 / JCM 5070 / NCIMB 12804 / NRRL 8165 / MA-4680): 2 reactions.
The model assigns no subsystems; reactions are grouped by the KEGG pathway of their KEGG reaction, so a group may be only a fragment of its pathway. Arrows are two-way because the pipeline did not curate directions.

reaction | equation | compartment | EC | gene rule | PMID
geranyl-diphosphate diphosphate-lyase [(3S)-linalool-forming] | Geranyl diphosphate + H2O <-> diphosphate(3-) + (S)-linalool | intracellular | 4.2.3.-, 4.2.3.25 | - | -
geranyl-diphosphate diphosphate-lyase [(3R)-linalool-forming] | Geranyl diphosphate + H2O <-> diphosphate(3-) + (R)-linalool | intracellular | 4.2.3.26 | - | -

Subsystem: Monoterpenoid biosynthesis